Biosynthesis of nucleotide sugars - Cedecea neteri SSMD04
KEGG pathway cnt01250
Organism: Cedecea neteri SSMD04 (Prokaryotes > Bacteria > Enterobacteria > Cedecea)
The steps and any description are KEGG's general ones. This genome's genes are matched to them by orthology.
Class: Pathway map

UDP-MurNAc biosynthesis, Fru-6P => UDP-MurNAc (module M00995, complete in this genome):
(1) D-Fructose 6-phosphate => D-Glucosamine 6-phosphate. L-Glutamine + D-Fructose 6-phosphate <=> L-Glutamate + D-Glucosamine 6-phosphate (R00768, EC 2.6.1.16). Catalysed by glutamine---fructose-6-phosphate transaminase (isomerizing): JT31_12540.
(2) D-Glucosamine 6-phosphate => alpha-D-Glucosamine 1-phosphate. alpha-D-Glucosamine 1-phosphate <=> D-Glucosamine 6-phosphate (R02060, EC 5.4.2.10). Catalysed by phosphoglucosamine mutase: glmM (JT31_14870).
(3) alpha-D-Glucosamine 1-phosphate => N-Acetyl-alpha-D-glucosamine 1-phosphate. Acetyl-CoA + alpha-D-Glucosamine 1-phosphate <=> CoA + N-Acetyl-alpha-D-glucosamine 1-phosphate (R05332, EC 2.3.1.157). Catalysed by bifunctional UDP-N-acetylglucosamine pyrophosphorylase / glucosamine-1-phosphate N-acetyltransferase: glmU (JT31_12535).
(4) N-Acetyl-alpha-D-glucosamine 1-phosphate => UDP-N-acetyl-alpha-D-glucosamine. UTP + N-Acetyl-alpha-D-glucosamine 1-phosphate <=> Diphosphate + UDP-N-acetyl-alpha-D-glucosamine (R00416, EC 2.7.7.23). Catalysed by bifunctional UDP-N-acetylglucosamine pyrophosphorylase / glucosamine-1-phosphate N-acetyltransferase: glmU.
(5) UDP-N-acetyl-alpha-D-glucosamine => UDP-N-acetyl-3-(1-carboxyvinyl)-D-glucosamine. Phosphoenolpyruvate + UDP-N-acetyl-alpha-D-glucosamine <=> UDP-N-acetyl-3-(1-carboxyvinyl)-D-glucosamine + Orthophosphate (R00660, EC 2.5.1.7). Catalysed by UDP-N-acetylglucosamine 1-carboxyvinyltransferase: JT31_14795.
(6) UDP-N-acetyl-3-(1-carboxyvinyl)-D-glucosamine => UDP-N-acetylmuramate. UDP-N-acetylmuramate + NAD+ <=> UDP-N-acetyl-3-(1-carboxyvinyl)-D-glucosamine + NADH + H+ (R03191, EC 1.3.1.98). Catalysed by UDP-N-acetylmuramate dehydrogenase: murB (JT31_11370). Alternatively: UDP-N-acetylmuramate + NADP+ <=> UDP-N-acetyl-3-(1-carboxyvinyl)-D-glucosamine + NADPH + H+ (R03192, EC 1.3.1.98). Catalysed by UDP-N-acetylmuramate dehydrogenase: murB.

ADP-LDmanHep biosynthesis, sedoheptulose-7P => ADP-LDmanHep (module M00064, complete in this genome):
(1) Sedoheptulose 7-phosphate <=> D-glycero-beta-D-manno-Heptose 7-phosphate (R05645, EC 5.3.1.28). Catalysed by D-sedoheptulose 7-phosphate isomerase: gmhA (JT31_08135).
(2) D-glycero-beta-D-manno-Heptose 7-phosphate => D-glycero-beta-D-manno-Heptose 1,7-bisphosphate. ATP + D-glycero-beta-D-manno-Heptose 7-phosphate <=> ADP + D-glycero-beta-D-manno-Heptose 1,7-bisphosphate (R05646, EC 2.7.1.167). Catalysed by D-beta-D-heptose 7-phosphate kinase / D-beta-D-heptose 1-phosphate adenosyltransferase: JT31_09415.
(3) D-glycero-beta-D-manno-Heptose 1,7-bisphosphate => D-glycero-beta-D-manno-Heptose 1-phosphate. D-glycero-beta-D-manno-Heptose 1,7-bisphosphate + H2O <=> D-glycero-beta-D-manno-Heptose 1-phosphate + Orthophosphate (R05647, EC 3.1.3.82). Catalysed by D-glycero-D-manno-heptose 1,7-bisphosphate phosphatase: JT31_08295.
(4) D-glycero-beta-D-manno-Heptose 1-phosphate => ADP-D-glycero-beta-D-manno-heptose. ATP + D-glycero-beta-D-manno-Heptose 1-phosphate <=> Diphosphate + ADP-D-glycero-beta-D-manno-heptose (R05644, EC 2.7.7.70). Catalysed by D-beta-D-heptose 7-phosphate kinase / D-beta-D-heptose 1-phosphate adenosyltransferase: JT31_09415.
(5) ADP-D-glycero-beta-D-manno-heptose <=> ADP-L-glycero-beta-D-manno-heptose (R05176, EC 5.1.3.20). Catalysed by ADP-L-glycero-D-manno-heptose 6-epimerase: rfaD (JT31_12130).

CMP-KDO biosynthesis, ribulose-5P => CMP-KDO (module M00063, complete in this genome):
(1) D-Ribulose 5-phosphate => D-Arabinose 5-phosphate. D-Arabinose 5-phosphate <=> D-Ribulose 5-phosphate (R01530, EC 5.3.1.13). Catalysed by arabinose-5-phosphate isomerase: JT31_14755.
(2) D-Arabinose 5-phosphate => 3-Deoxy-D-manno-octulosonate 8-phosphate. 3-Deoxy-D-manno-octulosonate 8-phosphate + Orthophosphate <=> Phosphoenolpyruvate + D-Arabinose 5-phosphate + H2O (R03254, EC 2.5.1.55). Catalysed by 2-dehydro-3-deoxyphosphooctonate aldolase (KDO 8-P synthase): JT31_22745.
(3) 3-Deoxy-D-manno-octulosonate 8-phosphate => 3-Deoxy-D-manno-octulosonate. 3-Deoxy-D-manno-octulosonate 8-phosphate + H2O <=> 3-Deoxy-D-manno-octulosonate + Orthophosphate (R03350, EC 3.1.3.45). Catalysed by 3-deoxy-D-manno-octulosonate 8-phosphate phosphatase (KDO 8-P phosphatase): JT31_14750.
(4) 3-Deoxy-D-manno-octulosonate => CMP-3-deoxy-D-manno-octulosonate. CTP + 3-Deoxy-D-manno-octulosonate <=> Diphosphate + CMP-3-deoxy-D-manno-octulosonate (R03351, EC 2.7.7.38). Catalysed by 3-deoxy-manno-octulosonate cytidylyltransferase (CMP-KDO synthetase): JT31_05140.

Und-P-alpha-L-Ara4N biosynthesis, UDP-Glc => UDP-L-Ara4FN => Und-P-alpha-L-Ara4N (module M00761, complete in this genome):
(1) UDP-glucose => UDP-glucuronate. UDP-glucose + H2O + 2 NAD+ <=> UDP-glucuronate + 2 NADH + 2 H+ (R00286, EC 1.1.1.22). Catalysed by UDPglucose 6-dehydrogenase: JT31_22890.
(2) UDP-glucuronate => UDP-L-Ara4O. UDP-glucuronate + NAD+ <=> UDP-L-Ara4O + CO2 + NADH + H+ (R07658, EC 1.1.1.305). Catalysed by UDP-4-amino-4-deoxy-L-arabinose formyltransferase / UDP-glucuronic acid dehydrogenase (UDP-4-keto-hexauronic acid decarboxylating): JT31_02770.
(3) UDP-L-Ara4O => UDP-L-Ara4N. UDP-L-Ara4O + L-Glutamate <=> UDP-L-Ara4N + 2-Oxoglutarate (R07659, EC 2.6.1.87). Catalysed by UDP-4-amino-4-deoxy-L-arabinose-oxoglutarate aminotransferase: JT31_02780.
(4) UDP-L-Ara4N => UDP-L-Ara4FN. 10-Formyltetrahydrofolate + UDP-L-Ara4N <=> Tetrahydrofolate + UDP-L-Ara4FN (R07660, EC 2.1.2.13). Catalysed by UDP-4-amino-4-deoxy-L-arabinose formyltransferase / UDP-glucuronic acid dehydrogenase (UDP-4-keto-hexauronic acid decarboxylating): JT31_02770.
(5) UDP-L-Ara4FN => Undecaprenyl phosphate alpha-L-Ara4FN. UDP-L-Ara4FN + di-trans,poly-cis-Undecaprenyl phosphate <=> Undecaprenyl phosphate alpha-L-Ara4FN + UDP (R07661, EC 2.4.2.53). Catalysed by undecaprenyl-phosphate 4-deoxy-4-formamido-L-arabinose transferase: JT31_02775.
(6) Undecaprenyl phosphate alpha-L-Ara4FN => Undecaprenyl phosphate alpha-L-Ara4N. Undecaprenyl phosphate alpha-L-Ara4FN + H2O <=> Undecaprenyl phosphate alpha-L-Ara4N + Formate (R07662, EC 3.5.1.-). Catalysed by undecaprenyl phosphate-alpha-L-ara4FN deformylase: JT31_02765.

dTDP-L-Rha biosynthesis, Glc-1P => dTDP-L-Rha (module M00793, complete in this genome):
(1) D-Glucose 1-phosphate => dTDP-glucose. dTTP + D-Glucose 1-phosphate <=> Diphosphate + dTDP-glucose (R02328, EC 2.7.7.24). Catalysed by glucose-1-phosphate thymidylyltransferase: JT31_20460.
(2) dTDP-glucose => dTDP-4-oxo-6-deoxy-D-glucose. dTDP-glucose <=> dTDP-4-oxo-6-deoxy-D-glucose + H2O (R06513, EC 4.2.1.46). Catalysed by dTDP-glucose 4,6-dehydratase: JT31_20450.
(3) dTDP-4-oxo-6-deoxy-D-glucose <=> dTDP-4-dehydro-beta-L-rhamnose (R06514, EC 5.1.3.13). Catalysed by dTDP-4-dehydrorhamnose 3,5-epimerase: JT31_20465.
(4) dTDP-4-dehydro-beta-L-rhamnose => dTDP-L-rhamnose. dTDP-L-rhamnose + NADP+ <=> dTDP-4-dehydro-beta-L-rhamnose + NADPH + H+ (R02777, EC 1.1.1.133). Catalysed by dTDP-4-dehydrorhamnose reductase: JT31_20455.

dTDP-D-Fuc4NAc biosynthesis, Glc-1P => dTDP-D-Fuc4NAc (module M01025, complete in this genome):
(1) D-Glucose 1-phosphate => dTDP-glucose. Reaction R02328 (JT31_20460), as in step 1 of module M00793.
(2) dTDP-glucose => dTDP-4-oxo-6-deoxy-D-glucose. Reaction R06513 (JT31_20450), as in step 2 of module M00793.
(3) dTDP-4-oxo-6-deoxy-D-glucose => dTDP-4-amino-4,6-dideoxy-D-galactose. dTDP-4-amino-4,6-dideoxy-D-galactose + 2-Oxoglutarate <=> dTDP-4-oxo-6-deoxy-D-glucose + L-Glutamate (R04438, EC 2.6.1.59). Catalysed by dTDP-4-amino-4,6-dideoxygalactose transaminase: JT31_11675.
(4) dTDP-4-amino-4,6-dideoxy-D-galactose => dTDP-4-acetamido-4,6-dideoxy-alpha-D-galactose. Acetyl-CoA + dTDP-4-amino-4,6-dideoxy-D-galactose <=> CoA + dTDP-4-acetamido-4,6-dideoxy-alpha-D-galactose (R10142, EC 2.3.1.210). Catalysed by dTDP-4-amino-4,6-dideoxy-D-galactose acyltransferase: JT31_11680.

UDP-Glc biosynthesis, Glc => UDP-Glc (module M00549, complete in this genome):
(1) alpha-D-Glucose => alpha-D-Glucose 6-phosphate. ATP + alpha-D-Glucose <=> ADP + alpha-D-Glucose 6-phosphate (R01786, EC 2.7.1.2). Catalysed by glucokinase: glk (JT31_18760).
(2) alpha-D-Glucose 6-phosphate => D-Glucose 1-phosphate. D-Glucose 1-phosphate <=> alpha-D-Glucose 6-phosphate (R00959, EC 5.4.2.2). Catalysed by phosphoglucomutase: JT31_06330.
(3) D-Glucose 1-phosphate => UDP-glucose. UTP + D-Glucose 1-phosphate <=> Diphosphate + UDP-glucose (R00289, EC 2.7.7.9). Catalysed by UTP--glucose-1-phosphate uridylyltransferase: JT31_20445, JT31_22885.

GDP-Man biosynthesis, Fru-6P => GDP-Man (module M01000, complete in this genome):
(1) D-Fructose 6-phosphate <=> D-Mannose 6-phosphate. D-Mannose 6-phosphate <=> D-Fructose 6-phosphate (R00772, EC 5.3.1.8). Catalysed by mannose-6-phosphate isomerase: JT31_03005.
(2) D-Mannose 6-phosphate <=> D-Mannose 1-phosphate (R01818, EC 5.4.2.8). Catalysed by phosphomannomutase: JT31_20410.
(3) D-Mannose 1-phosphate => GDP-mannose. GTP + D-Mannose 1-phosphate <=> Diphosphate + GDP-mannose (R00885, EC 2.7.7.13). Catalysed by mannose-1-phosphate guanylyltransferase: cpsB (JT31_20405).

UDP-Gal biosynthesis, Gal => UDP-Gal (module M00554, complete in this genome):
(1) alpha-D-Galactose => alpha-D-Galactose 1-phosphate. ATP + alpha-D-Galactose <=> ADP + alpha-D-Galactose 1-phosphate (R01092, EC 2.7.1.6). Catalysed by galactokinase: JT31_06085.
(2) alpha-D-Galactose 1-phosphate => UDP-alpha-D-galactose. UDP-glucose + alpha-D-Galactose 1-phosphate <=> D-Glucose 1-phosphate + UDP-alpha-D-galactose (R00955, EC 2.7.7.12). Catalysed by UDPglucose--hexose-1-phosphate uridylyltransferase: JT31_06080.

GDP-L-Fuc biosynthesis, GDP-Man => GDP-L-Fuc (module M01016, complete in this genome):
(1) GDP-mannose => GDP-4-dehydro-6-deoxy-D-mannose. GDP-mannose <=> GDP-4-dehydro-6-deoxy-D-mannose + H2O (R00888, EC 4.2.1.47). Catalysed by GDPmannose 4,6-dehydratase: JT31_20385.
(2) GDP-4-dehydro-6-deoxy-D-mannose => GDP-L-fucose. GDP-L-fucose + NADP+ <=> GDP-4-dehydro-6-deoxy-D-mannose + NADPH + H+ (R05692, EC 1.1.1.271). Catalysed by GDP-L-fucose synthase: JT31_20390.

UDP-ManNAcA biosynthesis, UDP-GlcNAc => UDP-ManNAcA (module M01014, complete in this genome):
(1) UDP-N-acetyl-alpha-D-glucosamine <=> UDP-N-acetyl-D-mannosamine (R00420, EC 5.1.3.14). Catalysed by UDP-N-acetylglucosamine 2-epimerase (non-hydrolysing): JT31_11690.
(2) UDP-N-acetyl-D-mannosamine => UDP-N-acetyl-D-mannosaminouronate. UDP-N-acetyl-D-mannosamine + 2 NAD+ + H2O <=> UDP-N-acetyl-D-mannosaminouronate + 2 NADH + 2 H+ (R03317, EC 1.1.1.336). Catalysed by UDP-N-acetyl-D-mannosaminuronic acid dehydrogenase: wecC (JT31_11685).

CDP-Tyv biosynthesis, Glc-1P => CDP-Par => CDP-Tyv (module M01029, partly present):
(1) D-Glucose 1-phosphate => CDP-glucose. CTP + D-Glucose 1-phosphate <=> Diphosphate + CDP-glucose (R00956, EC 2.7.7.33). Catalysed by glucose-1-phosphate cytidylyltransferase: JT31_20475.
(2) CDP-glucose => CDP-4-dehydro-6-deoxy-D-glucose. CDP-glucose <=> CDP-4-dehydro-6-deoxy-D-glucose + H2O (R02426, EC 4.2.1.45). Catalysed by CDP-glucose 4,6-dehydratase: JT31_20480.
(3) CDP-4-dehydro-6-deoxy-D-glucose => CDP-4-dehydro-3,6-dideoxy-D-glucose. CDP-4-dehydro-3,6-dideoxy-D-glucose + NAD+ + H2O <=> CDP-4-dehydro-6-deoxy-D-glucose + NADH + H+ (R03391, EC 1.17.1.1). Catalysed by CDP-4-dehydro-6-deoxyglucose reductase, E3: JT31_20470; CDP-4-dehydro-6-deoxyglucose reductase, E1: JT31_20485. Alternatively: CDP-4-dehydro-3,6-dideoxy-D-glucose + NADP+ + H2O <=> CDP-4-dehydro-6-deoxy-D-glucose + NADPH + H+ (R03392, EC 1.17.1.1). Catalysed by CDP-4-dehydro-6-deoxyglucose reductase, E3: JT31_20470; CDP-4-dehydro-6-deoxyglucose reductase, E1: JT31_20485.
(4) CDP-4-dehydro-3,6-dideoxy-D-glucose => CDP-3,6-dideoxy-D-glucose. Reaction R04265. No gene is listed for this step.
(5) CDP-3,6-dideoxy-D-glucose => CDP-3,6-dideoxy-D-mannose. Reaction R04266. No gene is listed for this step.

GDP-DDmanHep biosynthesis, sedoheptulose-7P => GDP-DDmanHep (module M01028, partly present):
(1) Sedoheptulose 7-phosphate <=> D-glycero-alpha-D-manno-Heptose 7-phosphate (R09769, EC 5.3.1.28). Catalysed by D-sedoheptulose 7-phosphate isomerase: gmhA.
(2) D-glycero-alpha-D-manno-Heptose 7-phosphate => D-glycero-alpha-D-manno-Heptose 1,7-bisphosphate. Reaction R09770. No gene is listed for this step.
(3) D-glycero-alpha-D-manno-Heptose 1,7-bisphosphate => D-glycero-alpha-D-manno-Heptose 1-phosphate. D-glycero-alpha-D-manno-Heptose 1,7-bisphosphate + H2O <=> D-glycero-alpha-D-manno-Heptose 1-phosphate + Orthophosphate (R09771, EC 3.1.3.83). Catalysed by D-glycero-D-manno-heptose 1,7-bisphosphate phosphatase: JT31_08295.
(4) D-glycero-alpha-D-manno-Heptose 1-phosphate => GDP-D-glycero-alpha-D-manno-heptose. Reaction R09772. No gene is listed for this step.

Further reactions:
- 1,6-Anhydro-N-acetyl-beta-muramate => N-Acetylmuramic acid 6-phosphate. ATP + 1,6-Anhydro-N-acetyl-beta-muramate + H2O <=> ADP + N-Acetylmuramic acid 6-phosphate (R12755, EC 2.7.1.170). Catalysed by anhydro-N-acetylmuramic acid kinase: anmK (JT31_03150).
- UDP-glucose <=> UDP-alpha-D-galactose (R00291, EC 5.1.3.2). Catalysed by UDP-glucose 4-epimerase: JT31_06075.
- D-Glucose 1-phosphate => ADP-glucose. ATP + D-Glucose 1-phosphate <=> Diphosphate + ADP-glucose (R00948, EC 2.7.7.27). Catalysed by glucose-1-phosphate adenylyltransferase: glgC (JT31_13785).
- alpha-D-Glucose 6-phosphate <=> D-Fructose 6-phosphate (R13199, EC 5.3.1.9). Catalysed by glucose-6-phosphate isomerase: pgi (JT31_11115).
- D-Fructose => D-Fructose 6-phosphate. ATP + D-Fructose <=> ADP + D-Fructose 6-phosphate (R00760, EC 2.7.1.4). Catalysed by fructokinase: JT31_01010, JT31_07670.

Modules complete in this genome:
- CMP-KDO biosynthesis, ribulose-5P => CMP-KDO (M00063)
- ADP-LDmanHep biosynthesis, sedoheptulose-7P => ADP-LDmanHep (M00064)
- UDP-Glc biosynthesis, Glc => UDP-Glc (M00549)
- Und-P-alpha-L-Ara4N biosynthesis, UDP-Glc => UDP-L-Ara4FN => Und-P-alpha-L-Ara4N (M00761)
- UDP-Gal biosynthesis, Gal => UDP-Gal (M00554)
- dTDP-L-Rha biosynthesis, Glc-1P => dTDP-L-Rha (M00793)
- UDP-GlcNAc biosynthesis, prokaryotes, Fru-6P => UDP-GlcNAc (M00909)
- UDP-MurNAc biosynthesis, Fru-6P => UDP-MurNAc (M00995)
- GDP-L-Fuc biosynthesis, GDP-Man => GDP-L-Fuc (M01016)
- UDP-ManNAcA biosynthesis, UDP-GlcNAc => UDP-ManNAcA (M01014)
- dTDP-D-Fuc4NAc biosynthesis, Glc-1P => dTDP-D-Fuc4NAc (M01025)
- GDP-Man biosynthesis, Fru-6P => GDP-Man (M01000)
